One subsystem of AGORA2 Escherichia coli DEC5D, a genome-scale metabolic model of Escherichia coli DEC5D, version 2.01: 1141 reactions (part 1 of 6).

- 1,5-Diaminopentane [extracellular space] <=> 1,5-Diaminopentane [periplasm]. 1,5-Diaminopentane diffusion extracellular to periplasm, no gene assigned.
- 1,5-Diaminopentane [cytosol] + H+ [periplasm] + L-lysine [periplasm] <=> 1,5-Diaminopentane [periplasm] + H+ [cytosol] + L-lysine [cytosol]. Lysine/Cadaverine antiporter, periplasmatic, no gene assigned.
- H+ [periplasm] + L-lysine [periplasm] <=> H+ [cytosol] + L-lysine [cytosol]. L-lysine reversible transport via proton symport, periplasmatic, no gene assigned.
- H+ [periplasm] + L-lysine [cytosol] => H+ [cytosol] + L-lysine [periplasm]. L-lysine transport out via proton antiport (cytoplasm to extracellular), periplasmatic, no gene assigned.
- L-lysine [extracellular space] <=> L-lysine [periplasm]. L-lysine diffusion extracellular to periplasm, no gene assigned.
- 1,5-Diaminopentane [cytosol] => 1,5-Diaminopentane [periplasm]. 1,5-Diaminopentane (cadaverine) export, periplasmatic, no gene assigned.
- 1-hydroxy S-ibuprofen-glucuronide [extracellular space] <=> 1-hydroxy S-ibuprofen-glucuronide [periplasm]. 1-hydroxy S-ibuprofen-glucuronide diffusion extracellular to periplasm, no gene assigned.
- 1-hydroxy S-ibuprofen-glucuronide [periplasm] + H+ [periplasm] => 1-hydroxy S-ibuprofen-glucuronide [cytosol] + H+ [cytosol]. Glucuronate transport in via proton symport (in),1-hydroxy S-ibuprofen-glucuronide, periplasmatic, no gene assigned.
- 1-hydroxy S-ibuprofen [cytosol] => 1-hydroxy S-ibuprofen [periplasm]. beta-glucuronidase reaction product export,1-hydroxy S-ibuprofen, periplasmatic, no gene assigned.
- 1-hydroxy S-ibuprofen [extracellular space] <=> 1-hydroxy S-ibuprofen [periplasm]. 1-hydroxy S-ibuprofen diffusion extracellular to periplasm, no gene assigned.
- 1-OH-midazolam-glucuronide [extracellular space] <=> 1-OH-midazolam-glucuronide [periplasm]. 1-OH-midazolam-glucuronide diffusion extracellular to periplasm, no gene assigned.
- 1-OH-midazolam-glucuronide [periplasm] + H+ [periplasm] => 1-OH-midazolam-glucuronide [cytosol] + H+ [cytosol]. Glucuronate transport in via proton symport 1-OH-midazolam-glucuronide, periplasmatic, no gene assigned.
- 1-OH-midazolam [cytosol] => 1-OH-midazolam [periplasm]. beta-glucuronidase reaction product export 1-OH-midazolam, periplasmatic, no gene assigned.
- 1-OH-midazolam [extracellular space] <=> 1-OH-midazolam [periplasm]. 1-OH-midazolam diffusion extracellular to periplasm, no gene assigned.
- 2-Dehydro-3-deoxy-D-gluconate [extracellular space] <=> 2-Dehydro-3-deoxy-D-gluconate [periplasm]. 2-Dehydro-3-deoxy-D-gluconate diffusion extracellular to periplasm, no gene assigned.
- 2-Dehydro-3-deoxy-D-gluconate [periplasm] + H+ [periplasm] <=> 2-Dehydro-3-deoxy-D-gluconate [cytosol] + H+ [cytosol]. 2-dehydro-3-deoxy-D-gluconate transport via proton symport, reversible, periplasmatic, no gene assigned.
- 2-Demethylmenaquinone 8 [extracellular space] <=> 2-Demethylmenaquinone 8 [periplasm]. 2-Demethylmenaquinone 8 diffusion extracellular to periplasm, no gene assigned.
- 2-Demethylmenaquinone 8 [periplasm] + ATP [cytosol] + H2O [cytosol] => 2-Demethylmenaquinone 8 [cytosol] + ADP [cytosol] + H+ [cytosol] + phosphate [cytosol]. 2-Demethylmenaquinone 8 uptake via ABC transporter, periplasmatic, no gene assigned.
- 2-hydroxy-atorvastatin-acyl-glucuronide [extracellular space] <=> 2-hydroxy-atorvastatin-acyl-glucuronide [periplasm]. 2-hydroxy-atorvastatin-acyl-glucuronide diffusion extracellular to periplasm, no gene assigned.
- 2-hydroxy-atorvastatin-acyl-glucuronide [periplasm] + H+ [periplasm] => 2-hydroxy-atorvastatin-acyl-glucuronide [cytosol] + H+ [cytosol]. Glucuronate transport in via proton symport 2-hydroxy-atorvastatin-acyl-glucuronide, periplasmatic, no gene assigned.
- 2-hydroxy-atorvastatin-acid / ortho-hydroxy-atorvastatin acid [cytosol] => 2-hydroxy-atorvastatin-acid / ortho-hydroxy-atorvastatin acid [periplasm]. beta-glucuronidase reaction product export 2-hydroxy-atorvastatin-acid / ortho-hydroxy-atorvastatin acid, periplasmatic, no gene assigned.
- 2-hydroxy-atorvastatin-acid / ortho-hydroxy-atorvastatin acid [extracellular space] <=> 2-hydroxy-atorvastatin-acid / ortho-hydroxy-atorvastatin acid [periplasm]. 2-hydroxy-atorvastatin-acid / ortho-hydroxy-atorvastatin acid diffusion extracellular to periplasm, no gene assigned.
- 2-hydroxy-atorvastatin-lactone-glucuronide [extracellular space] <=> 2-hydroxy-atorvastatin-lactone-glucuronide [periplasm]. 2-hydroxy-atorvastatin-lactone-glucuronide diffusion extracellular to periplasm, no gene assigned.
- 2-hydroxy-atorvastatin-lactone-glucuronide [periplasm] + H+ [periplasm] => 2-hydroxy-atorvastatin-lactone-glucuronide [cytosol] + H+ [cytosol]. Glucuronate transport in via proton symport 2-hydroxy-atorvastatin-lactone-glucuronide, periplasmatic, no gene assigned.
- 2-hydroxy-atorvastatin-lactone / ortho-hydroxy-atorvastatin lactone [cytosol] => 2-hydroxy-atorvastatin-lactone / ortho-hydroxy-atorvastatin lactone [periplasm]. beta-glucuronidase reaction product export 2-hydroxy-atorvastatin-lactone / ortho-hydroxy-atorvastatin lactone, periplasmatic, no gene assigned.
- 2-hydroxy-atorvastatin-lactone / ortho-hydroxy-atorvastatin lactone [extracellular space] <=> 2-hydroxy-atorvastatin-lactone / ortho-hydroxy-atorvastatin lactone [periplasm]. 2-hydroxy-atorvastatin-lactone / ortho-hydroxy-atorvastatin lactone diffusion extracellular to periplasm, no gene assigned.
- 2-hydroxy S-ibuprofen-glucuronide [extracellular space] <=> 2-hydroxy S-ibuprofen-glucuronide [periplasm]. 2-hydroxy S-ibuprofen-glucuronide diffusion extracellular to periplasm, no gene assigned.
- 2-hydroxy S-ibuprofen-glucuronide [periplasm] + H+ [periplasm] => 2-hydroxy S-ibuprofen-glucuronide [cytosol] + H+ [cytosol]. Glucuronate transport in via proton symport (in),2-hydroxy S-ibuprofen-glucuronide, periplasmatic, no gene assigned.
- 2-hydroxy-S-ibuprofen [cytosol] => 2-hydroxy-S-ibuprofen [periplasm]. beta-glucuronidase reaction product export,2-hydroxy-S-ibuprofen, periplasmatic, no gene assigned.
- 2-hydroxy-S-ibuprofen [extracellular space] <=> 2-hydroxy-S-ibuprofen [periplasm]. 2-hydroxy-S-ibuprofen diffusion extracellular to periplasm, no gene assigned.
- 2-Oxobutanoate [extracellular space] <=> 2-Oxobutanoate [periplasm]. 2-Oxobutanoate diffusion extracellular to periplasm, no gene assigned.
- 2-Oxobutanoate [periplasm] + H+ [periplasm] <=> 2-Oxobutanoate [cytosol] + H+ [cytosol]. 2-Oxobutanoate transport via proton symport, reversible, periplasmatic, no gene assigned.
- 2-Hydroxy Carbamazepine Glucuronide [extracellular space] <=> 2-Hydroxy Carbamazepine Glucuronide [periplasm]. 2-Hydroxy Carbamazepine Glucuronide diffusion extracellular to periplasm, no gene assigned.
- 2-Hydroxy Carbamazepine Glucuronide [periplasm] + H+ [periplasm] => 2-Hydroxy Carbamazepine Glucuronide [cytosol] + H+ [cytosol]. Glucuronate transport in via proton symport 2-Hydroxy Carbamazepine Glucuronide, periplasmatic, no gene assigned.
- 2-Hydroxycarbamazepine [cytosol] => 2-Hydroxycarbamazepine [periplasm]. beta-glucuronidase reaction product export 2-Hydroxycarbamazepine, periplasmatic, no gene assigned.
- 2-Hydroxycarbamazepine [extracellular space] <=> 2-Hydroxycarbamazepine [periplasm]. 2-Hydroxycarbamazepine diffusion extracellular to periplasm, no gene assigned.
- 2-Hydroxymetronidazole Glucuronide [extracellular space] <=> 2-Hydroxymetronidazole Glucuronide [periplasm]. 2-Hydroxymetronidazole Glucuronide diffusion extracellular to periplasm, no gene assigned.
- 2-Hydroxymetronidazole Glucuronide [periplasm] + H+ [periplasm] => 2-Hydroxymetronidazole Glucuronide [cytosol] + H+ [cytosol]. Glucuronate transport in via proton symport 2-Hydroxymetronidazole Glucuronide, periplasmatic, no gene assigned.
- 2-Hydroxymetronidazole [cytosol] => 2-Hydroxymetronidazole [periplasm]. beta-glucuronidase reaction product export 2-Hydroxymetronidazole, periplasmatic, no gene assigned.
- 2-Hydroxymetronidazole [extracellular space] <=> 2-Hydroxymetronidazole [periplasm]. 2-Hydroxymetronidazole diffusion extracellular to periplasm, no gene assigned.
- L-dopa [extracellular space] <=> L-dopa [periplasm]. L-dopa diffusion extracellular to periplasm, no gene assigned.
- L-dopa [periplasm] + Dopamine [cytosol] <=> L-dopa [cytosol] + Dopamine [periplasm]. L-Dopa/Dopamine antiport, periplasmatic, no gene assigned.
- Dopamine [extracellular space] <=> Dopamine [periplasm]. Dopamine diffusion extracellular to periplasm, no gene assigned.
- 3-hydroxy S-ibuprofen-glucuronide [extracellular space] <=> 3-hydroxy S-ibuprofen-glucuronide [periplasm]. 3-hydroxy S-ibuprofen-glucuronide diffusion extracellular to periplasm, no gene assigned.
- 3-hydroxy S-ibuprofen-glucuronide [periplasm] + H+ [periplasm] => 3-hydroxy S-ibuprofen-glucuronide [cytosol] + H+ [cytosol]. Glucuronate transport in via proton symport (in),3-hydroxy S-ibuprofen-glucuronide, periplasmatic, no gene assigned.
- 3-hydroxy S-ibuprofen [cytosol] => 3-hydroxy S-ibuprofen [periplasm]. beta-glucuronidase reaction product export,3-hydroxy S-ibuprofen, periplasmatic, no gene assigned.
- 3-hydroxy S-ibuprofen [extracellular space] <=> 3-hydroxy S-ibuprofen [periplasm]. 3-hydroxy S-ibuprofen diffusion extracellular to periplasm, no gene assigned.
- 3-methoxy-acetaminophen [cytosol] => 3-methoxy-acetaminophen [periplasm]. beta-glucuronidase reaction product export 3-methoxy-acetaminophen, periplasmatic, no gene assigned.
- 3-methoxy-acetaminophen [extracellular space] <=> 3-methoxy-acetaminophen [periplasm]. 3-methoxy-acetaminophen diffusion extracellular to periplasm, no gene assigned.
- 3-Hydroxy Carbamazepine Glucuronide [extracellular space] <=> 3-Hydroxy Carbamazepine Glucuronide [periplasm]. 3-Hydroxy Carbamazepine Glucuronide diffusion extracellular to periplasm, no gene assigned.
- 3-Hydroxy Carbamazepine Glucuronide [periplasm] + H+ [periplasm] => 3-Hydroxy Carbamazepine Glucuronide [cytosol] + H+ [cytosol]. Glucuronate transport in via proton symport 3-Hydroxy Carbamazepine Glucuronide, periplasmatic, no gene assigned.
- 3-Hydroxycarbamazepine [cytosol] => 3-Hydroxycarbamazepine [periplasm]. beta-glucuronidase reaction product export 3-Hydroxycarbamazepine, periplasmatic, no gene assigned.
- 3-Hydroxycarbamazepine [extracellular space] <=> 3-Hydroxycarbamazepine [periplasm]. 3-Hydroxycarbamazepine diffusion extracellular to periplasm, no gene assigned.
- 3-Hydroxydesloratadine Glucuronide [extracellular space] <=> 3-Hydroxydesloratadine Glucuronide [periplasm]. 3-Hydroxydesloratadine Glucuronide diffusion extracellular to periplasm, no gene assigned.
- 3-Hydroxydesloratadine Glucuronide [periplasm] + H+ [periplasm] => 3-Hydroxydesloratadine Glucuronide [cytosol] + H+ [cytosol]. Glucuronate transport in via proton symport 3-Hydroxydesloratadine Glucuronide, periplasmatic, no gene assigned.
- 3-Hydroxydesloratadine [cytosol] => 3-Hydroxydesloratadine [periplasm]. beta-glucuronidase reaction product export 3-Hydroxydesloratadine, periplasmatic, no gene assigned.
- 3-Hydroxydesloratadine [extracellular space] <=> 3-Hydroxydesloratadine [periplasm]. 3-Hydroxydesloratadine diffusion extracellular to periplasm, no gene assigned.
- 3-Hydroxy N-Desethylamiodarone Glucuronide (3-Hydroxy_MDEA_Glc) (M15) [extracellular space] <=> 3-Hydroxy N-Desethylamiodarone Glucuronide (3-Hydroxy_MDEA_Glc) (M15) [periplasm]. 3-Hydroxy N-Desethylamiodarone Glucuronide (3-Hydroxy_MDEA_Glc) (M15) diffusion extracellular to periplasm, no gene assigned.
- 3-Hydroxy N-Desethylamiodarone Glucuronide (3-Hydroxy_MDEA_Glc) (M15) [periplasm] + H+ [periplasm] => 3-Hydroxy N-Desethylamiodarone Glucuronide (3-Hydroxy_MDEA_Glc) (M15) [cytosol] + H+ [cytosol]. Glucuronate transport in via proton symport 3-Hydroxy N-Desethylamiodarone Glucuronide (3-Hydroxy_MDEA_Glc) (M15), periplasmatic, no gene assigned.
- 3-Hydroxy N-Desethylamiodarone (3-Hydroxy_MDEA) (M8) [cytosol] => 3-Hydroxy N-Desethylamiodarone (3-Hydroxy_MDEA) (M8) [periplasm]. beta-glucuronidase reaction product export 3-Hydroxy N-Desethylamiodarone (3-Hydroxy_MDEA) (M8), periplasmatic, no gene assigned.
- 3-Hydroxy N-Desethylamiodarone (3-Hydroxy_MDEA) (M8) [extracellular space] <=> 3-Hydroxy N-Desethylamiodarone (3-Hydroxy_MDEA) (M8) [periplasm]. 3-Hydroxy N-Desethylamiodarone (3-Hydroxy_MDEA) (M8) diffusion extracellular to periplasm, no gene assigned.
- 3-Hydroxymorphinan O-Glucuronide [extracellular space] <=> 3-Hydroxymorphinan O-Glucuronide [periplasm]. 3-Hydroxymorphinan O-Glucuronide diffusion extracellular to periplasm, no gene assigned.
- 3-Hydroxymorphinan O-Glucuronide [periplasm] + H+ [periplasm] => 3-Hydroxymorphinan O-Glucuronide [cytosol] + H+ [cytosol]. Glucuronate transport in via proton symport 3-Hydroxymorphinan O-Glucuronide, periplasmatic, no gene assigned.
- 3-Hydroxymorphinan [cytosol] => 3-Hydroxymorphinan [periplasm]. beta-glucuronidase reaction product export 3-Hydroxymorphinan, periplasmatic, no gene assigned.
- 3-Hydroxymorphinan [extracellular space] <=> 3-Hydroxymorphinan [periplasm]. 3-Hydroxymorphinan diffusion extracellular to periplasm, no gene assigned.
- 4-Aminobutanoate [extracellular space] <=> 4-Aminobutanoate [periplasm]. 4-Aminobutanoate diffusion extracellular to periplasm, no gene assigned.
- 4-Aminobutanoate [periplasm] + H+ [periplasm] => 4-Aminobutanoate [cytosol] + H+ [cytosol]. 4-aminobutyrate reversible transport in via proton symport, irreversible, periplasmatic, no gene assigned.
- 4-Aminobutanoate [cytosol] + L-glutamate [periplasm] <=> 4-Aminobutanoate [periplasm] + L-glutamate [cytosol]. 4-aminobutyrate/glutamate antiport, periplasmatic, no gene assigned.
- 4-Aminobenzoate [extracellular space] <=> 4-Aminobenzoate [periplasm]. 4-Aminobenzoate diffusion extracellular to periplasm, no gene assigned.
- 4-Aminobenzoate [periplasm] + H+ [periplasm] => 4-Aminobenzoate [cytosol] + H+ [cytosol]. 4-aminobenzoic acid transport via proton symport, periplasmatic, no gene assigned.
- 4-Dehydroxytempol 1-O-Glucuronide [extracellular space] <=> 4-Dehydroxytempol 1-O-Glucuronide [periplasm]. 4-Dehydroxytempol 1-O-Glucuronide diffusion extracellular to periplasm, no gene assigned.
- 4-Dehydroxytempol 1-O-Glucuronide [periplasm] + H+ [periplasm] => 4-Dehydroxytempol 1-O-Glucuronide [cytosol] + H+ [cytosol]. Glucuronate transport in via proton symport 4-Dehydroxytempol 1-O-Glucuronide, periplasmatic, no gene assigned.
- 4-Dehydroxytempol [cytosol] => 4-Dehydroxytempol [periplasm]. beta-glucuronidase reaction product export 4-Dehydroxytempol, periplasmatic, no gene assigned.
- 4-Dehydroxytempol [extracellular space] <=> 4-Dehydroxytempol [periplasm]. 4-Dehydroxytempol diffusion extracellular to periplasm, no gene assigned.
- 4-OH-midazolam-glucuronide [extracellular space] <=> 4-OH-midazolam-glucuronide [periplasm]. 4-OH-midazolam-glucuronide diffusion extracellular to periplasm, no gene assigned.
- 4-OH-midazolam-glucuronide [periplasm] + H+ [periplasm] => 4-OH-midazolam-glucuronide [cytosol] + H+ [cytosol]. Glucuronate transport in via proton symport 4-OH-midazolam-glucuronide, periplasmatic, no gene assigned.
- 4-OH-midazolam [cytosol] => 4-OH-midazolam [periplasm]. beta-glucuronidase reaction product export 4-OH-midazolam, periplasmatic, no gene assigned.
- 4-OH-midazolam [extracellular space] <=> 4-OH-midazolam [periplasm]. 4-OH-midazolam diffusion extracellular to periplasm, no gene assigned.
- 4-Hydroxydiclofenac Glucuronide [extracellular space] <=> 4-Hydroxydiclofenac Glucuronide [periplasm]. 4-Hydroxydiclofenac Glucuronide diffusion extracellular to periplasm, no gene assigned.
- 4-Hydroxydiclofenac Glucuronide [periplasm] + H+ [periplasm] => 4-Hydroxydiclofenac Glucuronide [cytosol] + H+ [cytosol]. Glucuronate transport in via proton symport 4-Hydroxydiclofenac Glucuronide, periplasmatic, no gene assigned.
- 4-Hydroxydiclofenac [cytosol] => 4-Hydroxydiclofenac [periplasm]. beta-glucuronidase reaction product export 4-Hydroxydiclofenac, periplasmatic, no gene assigned.
- 4-Hydroxydiclofenac [extracellular space] <=> 4-Hydroxydiclofenac [periplasm]. 4-Hydroxydiclofenac diffusion extracellular to periplasm, no gene assigned.
- 4-Hydroxybenzyl Ketoprofen Glucuronide [extracellular space] <=> 4-Hydroxybenzyl Ketoprofen Glucuronide [periplasm]. 4-Hydroxybenzyl Ketoprofen Glucuronide diffusion extracellular to periplasm, no gene assigned.
- 4-Hydroxybenzyl Ketoprofen Glucuronide [periplasm] + H+ [periplasm] => 4-Hydroxybenzyl Ketoprofen Glucuronide [cytosol] + H+ [cytosol]. Glucuronate transport in via proton symport 4-Hydroxybenzyl Ketoprofen Glucuronide, periplasmatic, no gene assigned.
- 4-Hydroxybenzyl Ketoprofen [cytosol] => 4-Hydroxybenzyl Ketoprofen [periplasm]. beta-glucuronidase reaction product export 4-Hydroxybenzyl Ketoprofen, periplasmatic, no gene assigned.
- 4-Hydroxybenzyl Ketoprofen [extracellular space] <=> 4-Hydroxybenzyl Ketoprofen [periplasm]. 4-Hydroxybenzyl Ketoprofen diffusion extracellular to periplasm, no gene assigned.
- 4-Hydroxy Levamisole Glucuronide [extracellular space] <=> 4-Hydroxy Levamisole Glucuronide [periplasm]. 4-Hydroxy Levamisole Glucuronide diffusion extracellular to periplasm, no gene assigned.
- 4-Hydroxy Levamisole Glucuronide [periplasm] + H+ [periplasm] => 4-Hydroxy Levamisole Glucuronide [cytosol] + H+ [cytosol]. Glucuronate transport in via proton symport 4-Hydroxy Levamisole Glucuronide, periplasmatic, no gene assigned.
- 4-Hydroxy Levamisole (M1) [cytosol] => 4-Hydroxy Levamisole (M1) [periplasm]. beta-glucuronidase reaction product export 4-Hydroxy Levamisole (M1), periplasmatic, no gene assigned.
- 4-Hydroxy Levamisole (M1) [extracellular space] <=> 4-Hydroxy Levamisole (M1) [periplasm]. 4-Hydroxy Levamisole (M1) diffusion extracellular to periplasm, no gene assigned.
- 4-Hydroxymethamphetamine Glucuronide [extracellular space] <=> 4-Hydroxymethamphetamine Glucuronide [periplasm]. 4-Hydroxymethamphetamine Glucuronide diffusion extracellular to periplasm, no gene assigned.
- 4-Hydroxymethamphetamine Glucuronide [periplasm] + H+ [periplasm] => 4-Hydroxymethamphetamine Glucuronide [cytosol] + H+ [cytosol]. Glucuronate transport in via proton symport 4-Hydroxymethamphetamine Glucuronide, periplasmatic, no gene assigned.
- 4-Hydroxymethamphetamine [cytosol] => 4-Hydroxymethamphetamine [periplasm]. beta-glucuronidase reaction product export 4-Hydroxymethamphetamine, periplasmatic, no gene assigned.
- 4-Hydroxymethamphetamine [extracellular space] <=> 4-Hydroxymethamphetamine [periplasm]. 4-Hydroxymethamphetamine diffusion extracellular to periplasm, no gene assigned.
- 4-Hydroxypropranolol Glucuronide [extracellular space] <=> 4-Hydroxypropranolol Glucuronide [periplasm]. 4-Hydroxypropranolol Glucuronide diffusion extracellular to periplasm, no gene assigned.
- 4-Hydroxypropranolol Glucuronide [periplasm] + H+ [periplasm] => 4-Hydroxypropranolol Glucuronide [cytosol] + H+ [cytosol]. Glucuronate transport in via proton symport 4-Hydroxypropranolol Glucuronide, periplasmatic, no gene assigned.
- 4-Hydroxypropanolol [cytosol] => 4-Hydroxypropanolol [periplasm]. beta-glucuronidase reaction product export 4-Hydroxypropanolol, periplasmatic, no gene assigned.
- 4-Hydroxypropanolol [extracellular space] <=> 4-Hydroxypropanolol [periplasm]. 4-Hydroxypropanolol diffusion extracellular to periplasm, no gene assigned.
- 4-Hydroxy Triazolam Glucuronide [extracellular space] <=> 4-Hydroxy Triazolam Glucuronide [periplasm]. 4-Hydroxy Triazolam Glucuronide diffusion extracellular to periplasm, no gene assigned.
- 4-Hydroxy Triazolam Glucuronide [periplasm] + H+ [periplasm] => 4-Hydroxy Triazolam Glucuronide [cytosol] + H+ [cytosol]. Glucuronate transport in via proton symport 4-Hydroxy Triazolam Glucuronide, periplasmatic, no gene assigned.
- 4-Hydroxytriazolam [cytosol] => 4-Hydroxytriazolam [periplasm]. beta-glucuronidase reaction product export 4-Hydroxytriazolam, periplasmatic, no gene assigned.
- 4-Hydroxytriazolam [extracellular space] <=> 4-Hydroxytriazolam [periplasm]. 4-Hydroxytriazolam diffusion extracellular to periplasm, no gene assigned.
- 4-Hydroxyvoriconazole Glucuronide [extracellular space] <=> 4-Hydroxyvoriconazole Glucuronide [periplasm]. 4-Hydroxyvoriconazole Glucuronide diffusion extracellular to periplasm, no gene assigned.
- 4-Hydroxyvoriconazole Glucuronide [periplasm] + H+ [periplasm] => 4-Hydroxyvoriconazole Glucuronide [cytosol] + H+ [cytosol]. Glucuronate transport in via proton symport 4-Hydroxyvoriconazole Glucuronide, periplasmatic, no gene assigned.
- 4-Hydroxyvoriconazole [cytosol] => 4-Hydroxyvoriconazole [periplasm]. beta-glucuronidase reaction product export 4-Hydroxyvoriconazole, periplasmatic, no gene assigned.
- 4-Hydroxyvoriconazole [extracellular space] <=> 4-Hydroxyvoriconazole [periplasm]. 4-Hydroxyvoriconazole diffusion extracellular to periplasm, no gene assigned.
- 5-Aminosalicylic Acid (Mesalamine) [extracellular space] <=> 5-Aminosalicylic Acid (Mesalamine) [periplasm]. 5-aminosalicylic acid (Mesalamine) diffusion extracellular to periplasm, no gene assigned.
- 5-Aminosalicylic Acid (Mesalamine) [periplasm] <=> 5-Aminosalicylic Acid (Mesalamine) [cytosol]. 5-aminosalicylic acid permease, periplasmatic, no gene assigned.
- 5-Fluorouracil [extracellular space] <=> 5-Fluorouracil [periplasm]. 5-Fluorouracil diffusion extracellular to periplasm, no gene assigned.
- 5-Fluorouracil [periplasm] <=> 5-Fluorouracil [cytosol]. 5-Fluorouracil transport via Faciliated Diffusion, periplasmatic, no gene assigned.
- 5-Methyltetrahydrofolate [extracellular space] <=> 5-Methyltetrahydrofolate [periplasm]. 5-Methyltetrahydrofolate diffusion extracellular to periplasm, no gene assigned.
- 5-hydroxy-fluvastatin-glucuronide [extracellular space] <=> 5-hydroxy-fluvastatin-glucuronide [periplasm]. 5-hydroxy-fluvastatin-glucuronide diffusion extracellular to periplasm, no gene assigned.
- 5-hydroxy-fluvastatin-glucuronide [periplasm] + H+ [periplasm] => 5-hydroxy-fluvastatin-glucuronide [cytosol] + H+ [cytosol]. Glucuronate transport in via proton symport 5-hydroxy-fluvastatin-glucuronide, periplasmatic, no gene assigned.
- 5-hydroxy-fluvastatin [cytosol] => 5-hydroxy-fluvastatin [periplasm]. beta-glucuronidase reaction product export 5-hydroxy-fluvastatin, periplasmatic, no gene assigned.
- 5-hydroxy-fluvastatin [extracellular space] <=> 5-hydroxy-fluvastatin [periplasm]. 5-hydroxy-fluvastatin diffusion extracellular to periplasm, no gene assigned.
- 5-Hydroxy-Sulfapyridine-O-Glucuronide [extracellular space] <=> 5-Hydroxy-Sulfapyridine-O-Glucuronide [periplasm]. 5-Hydroxy-Sulfapyridine-O-Glucuronide diffusion extracellular to periplasm, no gene assigned.
- 5-Hydroxy-Sulfapyridine-O-Glucuronide [periplasm] + H+ [periplasm] => 5-Hydroxy-Sulfapyridine-O-Glucuronide [cytosol] + H+ [cytosol]. Glucuronate transport in via proton symport 5-Hydroxy-Sulfapyridine-O-Glucuronide, periplasmatic, no gene assigned.
- 5-Hydroxy-Sulfapyridine [cytosol] => 5-Hydroxy-Sulfapyridine [periplasm]. beta-glucuronidase reaction product export 5-Hydroxy-Sulfapyridine, periplasmatic, no gene assigned.
- 5-Hydroxy-Sulfapyridine [extracellular space] <=> 5-Hydroxy-Sulfapyridine [periplasm]. 5-Hydroxy-Sulfapyridine diffusion extracellular to periplasm, no gene assigned.
- 6-beta-OH-gliclazide-glucuronide [extracellular space] <=> 6-beta-OH-gliclazide-glucuronide [periplasm]. 6-beta-OH-gliclazide-glucuronide diffusion extracellular to periplasm, no gene assigned.
- 6-beta-OH-gliclazide-glucuronide [periplasm] + H+ [periplasm] => 6-beta-OH-gliclazide-glucuronide [cytosol] + H+ [cytosol]. Glucuronate transport in via proton symport 6-beta-OH-gliclazide-glucuronide, periplasmatic, no gene assigned.
- 6-beta-OH-gliclazide [cytosol] => 6-beta-OH-gliclazide [periplasm]. beta-glucuronidase reaction product export 6-beta-OH-gliclazide, periplasmatic, no gene assigned.
- 6-beta-OH-gliclazide [extracellular space] <=> 6-beta-OH-gliclazide [periplasm]. 6-beta-OH-gliclazide diffusion extracellular to periplasm, no gene assigned.
- 6-hydroxy-fluvastatin-glucuronide [extracellular space] <=> 6-hydroxy-fluvastatin-glucuronide [periplasm]. 6-hydroxy-fluvastatin-glucuronide diffusion extracellular to periplasm, no gene assigned.
- 6-hydroxy-fluvastatin-glucuronide [periplasm] + H+ [periplasm] => 6-hydroxy-fluvastatin-glucuronide [cytosol] + H+ [cytosol]. Glucuronate transport in via proton symport 6-hydroxy-fluvastatin-glucuronide, periplasmatic, no gene assigned.
- 6-hydroxy-fluvastatin [cytosol] => 6-hydroxy-fluvastatin [periplasm]. beta-glucuronidase reaction product export 6-hydroxy-fluvastatin, periplasmatic, no gene assigned.
- 6-hydroxy-fluvastatin [extracellular space] <=> 6-hydroxy-fluvastatin [periplasm]. 6-hydroxy-fluvastatin diffusion extracellular to periplasm, no gene assigned.
- 7-Aminoclonazepam [extracellular space] <=> 7-Aminoclonazepam [periplasm]. 7-Aminoclonazepam diffusion extracellular to periplasm, no gene assigned.
- 7-beta-OH-gliclazide-glucuronide [extracellular space] <=> 7-beta-OH-gliclazide-glucuronide [periplasm]. 7-beta-OH-gliclazide-glucuronide diffusion extracellular to periplasm, no gene assigned.
- 7-beta-OH-gliclazide-glucuronide [periplasm] + H+ [periplasm] => 7-beta-OH-gliclazide-glucuronide [cytosol] + H+ [cytosol]. Glucuronate transport in via proton symport (in),7-beta-OH-gliclazide-glucuronide, periplasmatic, no gene assigned.
- 7-beta-OH-gliclazide [cytosol] => 7-beta-OH-gliclazide [periplasm]. beta-glucuronidase reaction product export,7-beta-OH-gliclazide, periplasmatic, no gene assigned.
- 7-beta-OH-gliclazide [extracellular space] <=> 7-beta-OH-gliclazide [periplasm]. 7-beta-OH-gliclazide diffusion extracellular to periplasm, no gene assigned.
- 7-Dehydrochenodeoxycholate [extracellular space] <=> 7-Dehydrochenodeoxycholate [periplasm]. 7-Dehydrochenodeoxycholate diffusion extracellular to periplasm, no gene assigned.
- 3alpha,12alpha-Dihydroxy-7-oxo-5beta-cholanate [extracellular space] <=> 3alpha,12alpha-Dihydroxy-7-oxo-5beta-cholanate [periplasm]. 3alpha,12alpha-Dihydroxy-7-oxo-5beta-cholanate diffusion extracellular to periplasm, no gene assigned.
- 3alpha,12alpha-Dihydroxy-7-oxo-5beta-cholanate [periplasm] + H+ [periplasm] <=> 3alpha,12alpha-Dihydroxy-7-oxo-5beta-cholanate [cytosol] + H+ [cytosol]. Bile acid transport, 7-Dehydrocholate, periplasmatic, no gene assigned.
- 7-hydroxy-Efavirenz Glucuronide [extracellular space] <=> 7-hydroxy-Efavirenz Glucuronide [periplasm]. 7-hydroxy-Efavirenz Glucuronide diffusion extracellular to periplasm, no gene assigned.
- 7-hydroxy-Efavirenz Glucuronide [periplasm] + H+ [periplasm] => 7-hydroxy-Efavirenz Glucuronide [cytosol] + H+ [cytosol]. Glucuronate transport in via proton symport 7-hydroxy-Efavirenz Glucuronide, periplasmatic, no gene assigned.
- 7-hydroxy-Efavirenz [cytosol] => 7-hydroxy-Efavirenz [periplasm]. beta-glucuronidase reaction product export 7-hydroxy-Efavirenz, periplasmatic, no gene assigned.
- 7-hydroxy-Efavirenz [extracellular space] <=> 7-hydroxy-Efavirenz [periplasm]. 7-hydroxy-Efavirenz diffusion extracellular to periplasm, no gene assigned.
- 8,14-Dihydroxyefavirenz Glucuronide [extracellular space] <=> 8,14-Dihydroxyefavirenz Glucuronide [periplasm]. 8,14-Dihydroxyefavirenz Glucuronide diffusion extracellular to periplasm, no gene assigned.
- 8,14-Dihydroxyefavirenz Glucuronide [periplasm] + H+ [periplasm] => 8,14-Dihydroxyefavirenz Glucuronide [cytosol] + H+ [cytosol]. Glucuronate transport in via proton symport 8 14-Dihydroxyefavirenz Glucuronide, periplasmatic, no gene assigned.
- 8,14-Dihydroxyefavirenz [cytosol] => 8,14-Dihydroxyefavirenz [periplasm]. beta-glucuronidase reaction product export 8 14-Dihydroxyefavirenz, periplasmatic, no gene assigned.
- 8,14-Dihydroxyefavirenz [extracellular space] <=> 8,14-Dihydroxyefavirenz [periplasm]. 8,14-Dihydroxyefavirenz diffusion extracellular to periplasm, no gene assigned.
- 8-hydroxy-Efavirenz Glucuronide [extracellular space] <=> 8-hydroxy-Efavirenz Glucuronide [periplasm]. 8-hydroxy-Efavirenz Glucuronide diffusion extracellular to periplasm, no gene assigned.
- 8-hydroxy-Efavirenz Glucuronide [periplasm] + H+ [periplasm] => 8-hydroxy-Efavirenz Glucuronide [cytosol] + H+ [cytosol]. Glucuronate transport in via proton symport 8-hydroxy-Efavirenz Glucuronide, periplasmatic, no gene assigned.
- 8-hydroxy-Efavirenz [cytosol] => 8-hydroxy-Efavirenz [periplasm]. beta-glucuronidase reaction product export 8-hydroxy-Efavirenz, periplasmatic, no gene assigned.
- 8-hydroxy-Efavirenz [extracellular space] <=> 8-hydroxy-Efavirenz [periplasm]. 8-hydroxy-Efavirenz diffusion extracellular to periplasm, no gene assigned.
- N-Acetyl-5-Aminosalicylic Acid [cytosol] <=> N-Acetyl-5-Aminosalicylic Acid [periplasm]. N-Acetyl-5-Aminosalicylic Acid permease, periplasmatic, no gene assigned.
- N-Acetyl-5-Aminosalicylic Acid [extracellular space] <=> N-Acetyl-5-Aminosalicylic Acid [periplasm]. N-Acetyl-5-Aminosalicylic Acid diffusion extracellular to periplasm, no gene assigned.
- Acetaldehyde [extracellular space] <=> Acetaldehyde [periplasm]. acetaldehyde diffusion extracellular to periplasm, no gene assigned.
- Acetaldehyde [periplasm] <=> Acetaldehyde [cytosol]. Acetaldehyde Reversible Transport, periplasmatic, no gene assigned.
- N-acetyl-D-glucosamine [extracellular space] <=> N-acetyl-D-glucosamine [periplasm]. N-acetyl-D-glucosamine diffusion extracellular to periplasm, no gene assigned.
- N-acetyl-D-glucosamine [periplasm] + Phosphoenolpyruvate [cytosol] => N-acetyl-D-glucosamine 6-phosphate(2-) [cytosol] + Pyruvate [cytosol]. N-Acetyl-D-glucosamine transport via PEP:Pyr PTS, periplasmatic, no gene assigned.
- N-Acetylisoniazid [cytosol] <=> N-Acetylisoniazid [periplasm]. N-Acetylisoniazid permease, periplasmatic, no gene assigned.
- N-Acetylisoniazid [extracellular space] <=> N-Acetylisoniazid [periplasm]. N-Acetylisoniazid diffusion extracellular to periplasm, no gene assigned.
- Acetaminophen glucuronide [extracellular space] <=> Acetaminophen glucuronide [periplasm]. Acetaminophen glucuronide diffusion extracellular to periplasm, no gene assigned.
- Acetaminophen glucuronide [periplasm] + H+ [periplasm] => Acetaminophen glucuronide [cytosol] + H+ [cytosol]. Glucuronate transport in via proton symport Acetaminophen glucuronide, periplasmatic, no gene assigned.
- Acetaminophen Glucuronide [extracellular space] <=> Acetaminophen Glucuronide [periplasm]. Acetaminophen Glucuronide diffusion extracellular to periplasm, no gene assigned.
- Acetaminophen Glucuronide [periplasm] + H+ [periplasm] => Acetaminophen Glucuronide [cytosol] + H+ [cytosol]. Glucuronate transport in via proton symport Acetaminophen Glucuronide, periplasmatic, no gene assigned.
- acetaminophen/ paracetamol [cytosol] => acetaminophen/ paracetamol [periplasm]. beta-glucuronidase reaction product export Acetaminophen, periplasmatic, no gene assigned.
- acetaminophen/ paracetamol [extracellular space] <=> acetaminophen/ paracetamol [periplasm]. acetaminophen/ paracetamol diffusion extracellular to periplasm, no gene assigned.
- Acetyl 4-Aminobenzoylglycine Glucuronide [extracellular space] <=> Acetyl 4-Aminobenzoylglycine Glucuronide [periplasm]. Acetyl 4-Aminobenzoylglycine Glucuronide diffusion extracellular to periplasm, no gene assigned.
- Acetyl 4-Aminobenzoylglycine Glucuronide [periplasm] + H+ [periplasm] => Acetyl 4-Aminobenzoylglycine Glucuronide [cytosol] + H+ [cytosol]. Glucuronate transport in via proton symport Acetyl 4-Aminobenzoylglycine Glucuronide, periplasmatic, no gene assigned.
- Acetyl 4-Aminobenzoylglycine [cytosol] => Acetyl 4-Aminobenzoylglycine [periplasm]. beta-glucuronidase reaction product export Acetyl 4-Aminobenzoylglycine, periplasmatic, no gene assigned.
- Acetyl 4-Aminobenzoylglycine [extracellular space] <=> Acetyl 4-Aminobenzoylglycine [periplasm]. Acetyl 4-Aminobenzoylglycine diffusion extracellular to periplasm, no gene assigned.
- Acetate [extracellular space] <=> Acetate [periplasm]. acetate diffusion extracellular to periplasm, no gene assigned.
- Acetate [periplasm] <=> Acetate [cytosol]. acetate transporter, periplasmatic, no gene assigned.
- Adenosine [extracellular space] <=> Adenosine [periplasm]. Adenosine diffusion extracellular to periplasm, no gene assigned.
- Adenosine [periplasm] + H+ [periplasm] <=> Adenosine [cytosol] + H+ [cytosol]. Adenosine Transport Cnt3, periplasmatic, no gene assigned.
- Adenosylcobalamin [extracellular space] <=> Adenosylcobalamin [periplasm]. Adenosylcobalamin diffusion extracellular to periplasm, no gene assigned.
- Adenosylcobalamin [periplasm] + ATP [cytosol] + H2O [cytosol] => Adenosylcobalamin [cytosol] + ADP [cytosol] + H+ [cytosol] + phosphate [cytosol]. Adenosylcobalamin transport via ABC system, periplasmatic, no gene assigned.
- Adenosylcobalamin [cytosol] => Adenosylcobalamin [periplasm]. Release of B12 by SIMPle Diffusion, periplasmatic, no gene assigned.
- 2-Oxoglutarate [extracellular space] <=> 2-Oxoglutarate [periplasm]. 2-Oxoglutarate diffusion extracellular to periplasm, no gene assigned.
- 2-Oxoglutarate [periplasm] + H+ [periplasm] <=> 2-Oxoglutarate [cytosol] + H+ [cytosol]. 2-oxoglutarate reversible transport via symport, periplasmatic, no gene assigned.
- L-alanyl-L-aspartate [extracellular space] <=> L-alanyl-L-aspartate [periplasm]. L-alanyl-L-aspartate diffusion extracellular to periplasm, no gene assigned.
- L-alanyl-L-aspartate [periplasm] + ATP [cytosol] + H2O [cytosol] => ADP [cytosol] + L-alanyl-L-aspartate [cytosol] + H+ [cytosol] + phosphate [cytosol]. L-alanyl-L-aspartate transport via ABC system, periplasmatic, no gene assigned.

Subsystem: Transport, periplasmatic